Cardiolipin Biosynthesis CL(14:0/14:0/19:0/i-20:0) (SMP0198996)

Organism: Homo sapiens
Category: Metabolite Pathway / Metabolic

Description
Cardiolipin (CL) is an important component of the inner mitochondrial membrane where it constitutes about 20% of the total lipid composition. It is essential for the optimal function of numerous enzymes that are involved in mitochondrial energy metabolism (Wikipedia). Cardiolipin biosynthesis occurs mainly in the mitochondria, but there also exists an alternative synthesis route for CDP-diacylglycerol that takes place in the endoplasmic reticulum. This second route may supplement this pathway. All membrane-localized enzymes are coloured dark green in the image. First, dihydroxyacetone phosphate (or glycerone phosphate) from glycolysis is used by the cytosolic enzyme glycerol-3-phosphate dehydrogenase [NAD(+)] to synthesize sn-glycerol 3-phosphate. Second, the mitochondrial outer membrane enzyme glycerol-3-phosphate acyltransferase esterifies an acyl-group to the sn-1 position of sn-glycerol 3-phosphate to form 1-acyl-sn-glycerol 3-phosphate (lysophosphatidic acid or LPA). Third, the enzyme 1-acyl-sn-glycerol-3-phosphate acyltransferase converts LPA into phosphatidic acid (PA or 1,2-diacyl-sn-glycerol 3-phosphate) by esterifying an acyl-group to the sn-2 position of the glycerol backbone. PA is then transferred to the inner mitochondrial membrane to continue cardiolipin synthesis. Fourth, magnesium-dependent phosphatidate cytidylyltransferase catalyzes the conversion of PA into CDP-diacylglycerol. Fifth, CDP-diacylglycerol--glycerol-3-phosphate 3-phosphatidyltransferase synthesizes phosphatidylglycerophosphate (PGP). Sixth, phosphatidylglycerophosphatase and protein-tyrosine phosphatase dephosphorylates PGP to form phosphatidylglycerol (PG). Last, cardiolipin synthase catalyzes the synthesis of cardiolipin by transferring a phosphatidyl group from a second CDP-diacylglycerol to PG. It requires a divalent metal cation cofactor.

References
PMID 16678169, PMID 21173190, PMID 22409430, PMID 18238778, PMID 24549054, PMID 7772607, PMID 14702039, PMID 17974005